One subsystem of EMBL GEMs Lactobacillus kefiranofaciens ZW3, a genome-scale metabolic model of Lactobacillus kefiranofaciens ZW3: 7 reactions and 5 genes.
The model file names no subsystems; reactions are grouped by the subsystem or pathway that their identifiers have in BiGG, VMH, KEGG or MetaCyc, so a group may be only a fragment of its pathway.

1. Tetrahydrodipicolinate acetyltransferase, EC 2.3.1.-, 2.3.1.89
   Acetyl-CoA + H2O + 2,3,4,5-Tetrahydrodipicolinate => CoA + N Acetyl L 2 amino 6 oxopimelate  (cytosol)
   Genes: WP_013854283.1

2. Acetyl L L diaminopimelate aminotransferase
   L-Glutamate + N Acetyl L 2 amino 6 oxopimelate => 2-Oxoglutarate + N6 Acetyl LL 2 6 diaminopimelate  (cytosol)
   Genes: ICI50_RS06320 [WP_013854279_1]

3. N6 acetyl LL 2 6 diaminoheptanedioate amidohydrolase
   H2O + N6 Acetyl LL 2 6 diaminopimelate <=> LL-2,6-Diaminoheptanedioate + Acetate  (cytosol)
   Genes: WP_013854282.1

4. L methionine R oxide reductase  trdrd
   Reduced thioredoxin + L methionine R oxide => H2O + L-Methionine + Oxidized thioredoxin  (cytosol)
   Genes: msrB [WP_013853839_1]

5. L methionine R oxide  H2O2
   Hydrogen peroxide + L-Methionine => H2O + L methionine R oxide  (cytosol)
   Genes: msrB [WP_013853839_1]

6. L methionine S oxide reductase  H2O2
   Hydrogen peroxide + L-Methionine => H2O + L Methionine S oxide  (cytosol)
   Genes: msrA [WP_041817213_1]

7. L methionine S oxide reductase  trdrd, EC 1.8.4.13, 1.8.4.14
   Reduced thioredoxin + L Methionine S oxide => H2O + L-Methionine + Oxidized thioredoxin  (cytosol)
   Genes: msrA [WP_041817213_1]

Subsystem: Amino acids and related molecules